One subsystem of Model Exported from COBRA Toolbox (FLAGlab/MetaPeNTACore), a genome-scale metabolic model of an organism or community that the file does not name: 3 reactions and 5 genes.
The model file names no subsystems; reactions are grouped by the subsystem or pathway that their identifiers have in BiGG, VMH, KEGG or MetaCyc, so a group may be only a fragment of its pathway.

reaction | equation | compartment | EC | gene rule | PMID
(R)-Glycerate:NAD+ oxidoreductase | NAD+ + (R)-glycerate ⇌ H+ + NADH + tartronate semialdehyde | cytosol | 1.1.1.- | G_PHVUL.002G249900 or G_PHVUL.002G308500 | -
Glycolate dehydrogenase | glycolate + an oxidized electron carrier ⇌ a reduced two electron carrier + glyoxylate | cytosol | 1.1.99.14 | G_PHVUL.001G199000 | -
L-Malate glyoxylate-lyase (CoA-acetylating) | H2O + acetyl-CoA + glyoxylate → H+ + coenzyme A + (S)-malate | cytosol | 2.3.3.9 | G_PHVUL.003G209101 or G_PHVUL.003G209200 | -

Genes: G_PHVUL.002G249900, G_PHVUL.002G308500, G_PHVUL.003G209101, G_PHVUL.003G209200, G_PHVUL.001G199000

Subsystem: superpathway of glycol metabolism and degradation